# Metabolic pathways - Streptomyces calvus (part 9 of 9)
KEGG pathway sast01100
Organism: Streptomyces calvus (Prokaryotes > Bacteria > Actinomycetota > Streptomyces)
The steps and any description are KEGG's general ones. This genome's genes are matched to them by orthology.

Further reactions
D-Xylose <=> D-Xylulose (R01432, EC 5.3.1.5). Catalysed by xylose isomerase: xylA.
D-Xylose <=> Xylitol. Xylitol + Oxygen <=> D-Xylose + Hydrogen peroxide (R07152, EC 1.1.3.41). Catalysed by alditol oxidase: CD934_05730.
Cob(I)alamin <=> Cobamide coenzyme. ATP + Cob(I)alamin <=> Triphosphate + Cobamide coenzyme (R01492, EC 2.5.1.17). Catalysed by cob(I)alamin adenosyltransferase: CD934_10195; cob(I)alamin adenosyltransferase: cobO.
Deoxycytidine <=> dCMP. dCMP + H2O <=> Deoxycytidine + Orthophosphate (R01664, EC 3.1.3.5). Catalysed by 5'-nucleotidase: CD934_13905; 5'-nucleotidase: CD934_21060.
Pyridoxal <=> Pyridoxamine. Pyridoxamine + H2O + Oxygen <=> Pyridoxal + Ammonia + Hydrogen peroxide (R01710, EC 1.4.3.5). Catalysed by pyridoxamine 5'-phosphate oxidase: pdxH, CD934_19020.
Pyridoxal <=> Pyridoxine. Pyridoxine + Oxygen <=> Pyridoxal + Hydrogen peroxide (R01711, EC 1.4.3.5). Catalysed by pyridoxamine 5'-phosphate oxidase: pdxH, CD934_19020.
(R)-S-Lactoylglutathione <=> (R)-Lactate. (R)-S-Lactoylglutathione + H2O <=> Glutathione + (R)-Lactate (R01736, EC 3.1.2.6). Catalysed by hydroxyacylglutathione hydrolase: CD934_28225.
Quinate <=> 3-Dehydroquinate. Quinate + NAD+ <=> 3-Dehydroquinate + NADH + H+ (R01872, EC 1.1.1.24). Catalysed by quinate/shikimate dehydrogenase (NAD+): CD934_03835.
O-Acetyl-L-homoserine <=> L-Homocysteine. O-Acetyl-L-homoserine + Thiosulfate + Thioredoxin + H+ <=> L-Homocysteine + Sulfite + Thioredoxin disulfide + Acetate (R02026). Catalysed by cystathionine gamma-synthase: CD934_12040.
Imidazole-4-acetaldehyde <=> Imidazole-4-acetate. Imidazole-4-acetaldehyde + NAD+ + H2O <=> Imidazole-4-acetate + NADH + H+ (R04065, EC 1.2.1.3). Catalysed by aldehyde dehydrogenase (NAD+): CD934_12175, CD934_16800, CD934_27150.
N-Methylhistamine <=> Methylimidazole acetaldehyde. N-Methylhistamine + H2O + Oxygen <=> Methylimidazole acetaldehyde + Ammonia + Hydrogen peroxide (R04674, EC 1.4.3.4). Catalysed by monoamine oxidase: CD934_15855.
Mannitol <=> D-Mannitol 1-phosphate. D-Mannitol 1-phosphate + H2O <=> Mannitol + Orthophosphate (R02167, EC 3.1.3.22). Catalysed by mannitol-1-/sugar-/sorbitol-6-phosphatase: CD934_23465, CD934_27925.
Nicotinamide-beta-riboside <=> Nicotinamide. Nicotinamide-beta-riboside + Orthophosphate <=> Nicotinamide + alpha-D-Ribose 1-phosphate (R02294, EC 2.4.2.1). Catalysed by purine-nucleoside phosphorylase: CD934_12155.
Nicotinamide-beta-riboside <=> Nicotinamide D-ribonucleotide. Nicotinamide D-ribonucleotide + H2O <=> Nicotinamide-beta-riboside + Orthophosphate (R02323, EC 3.1.3.5). Catalysed by 5'-nucleotidase: CD934_13905; 5'-nucleotidase: CD934_21060.
Nicotinamide D-ribonucleotide <=> NAD+. NAD+ + H2O <=> AMP + Nicotinamide D-ribonucleotide (R00103, EC 3.6.1.22). Catalysed by NAD+ diphosphatase: CD934_10975.
Nicotinamide D-ribonucleotide <=> NAD+. ATP + Nicotinamide D-ribonucleotide <=> Diphosphate + NAD+ (R00137, EC 2.7.7.18). Catalysed by nicotinate-nucleotide adenylyltransferase: CD934_22410.
Nicotinamide D-ribonucleotide <=> Nicotinate D-ribonucleotide. Nicotinamide D-ribonucleotide + H2O <=> Nicotinate D-ribonucleotide + Ammonia (R02322, EC 3.5.1.42). Catalysed by nicotinamide-nucleotide amidase: CD934_08285.
L-Rhamnose <=> L-Rhamnulose (R02437, EC 5.3.1.14). Catalysed by L-rhamnose isomerase / sugar isomerase: rhaI (CD934_31775).
L-Rhamnulose <=> L-Rhamnulose 1-phosphate. ATP + L-Rhamnulose <=> ADP + L-Rhamnulose 1-phosphate (R03014, EC 2.7.1.5). Catalysed by rhamnulokinase: CD934_31765.
Deoxycytidine <=> Deoxyuridine. Deoxycytidine + H2O <=> Deoxyuridine + Ammonia (R02485, EC 3.5.4.5). Catalysed by cytidine deaminase: CD934_12270.
Deoxyuridine <=> dUMP. ATP + Deoxyuridine <=> ADP + dUMP (R02099, EC 2.7.1.21). Catalysed by thymidine kinase: CD934_07865.
Deoxyuridine <=> dUMP. dUMP + H2O <=> Deoxyuridine + Orthophosphate (R02102, EC 3.1.3.5). Catalysed by 5'-nucleotidase: CD934_13905; 5'-nucleotidase: CD934_21060.
Deoxyuridine <=> Uracil. Deoxyuridine + Orthophosphate <=> Uracil + 2-Deoxy-D-ribose 1-phosphate (R02484, EC 2.4.2.4, 2.4.2.1). Catalysed by thymidine phosphorylase: CD934_12265; purine-nucleoside phosphorylase: CD934_12155.
beta-D-Fructose 6-phosphate <=> alpha-D-Glucose 6-phosphate. alpha-D-Glucose 6-phosphate <=> beta-D-Fructose 6-phosphate (R02740, EC 5.3.1.9). Catalysed by glucose-6-phosphate isomerase: CD934_03815, CD934_25895.
2-Deoxy-D-ribose 5-phosphate <=> D-Glyceraldehyde 3-phosphate. 2-Deoxy-D-ribose 5-phosphate <=> D-Glyceraldehyde 3-phosphate + Acetaldehyde (R01066, EC 4.1.2.4). Catalysed by deoxyribose-phosphate aldolase: deoC (CD934_12170).
2-Deoxy-D-ribose 5-phosphate <=> Deoxyribose. 2-Deoxy-D-ribose 5-phosphate + ADP <=> Deoxyribose + ATP (R02750, EC 2.7.1.15). Catalysed by ribokinase: CD934_21590.
3-Oxoacyl-[acyl-carrier protein] <=> (3R)-3-Hydroxyacyl-[acyl-carrier protein]. (3R)-3-Hydroxyacyl-[acyl-carrier protein] + NADP+ <=> 3-Oxoacyl-[acyl-carrier protein] + NADPH + H+ (R02767, EC 1.1.1.100). Catalysed by 3-oxoacyl-[acyl-carrier protein] reductase: CD934_05070, CD934_05225, CD934_17750, fabG, CD934_26510, CD934_29065, CD934_29335, CD934_32965.
(3R)-3-Hydroxyacyl-[acyl-carrier protein] <=> trans-2,3-Dehydroacyl-[acyl-carrier protein]. (3R)-3-Hydroxyacyl-[acyl-carrier protein] <=> trans-2,3-Dehydroacyl-[acyl-carrier protein] + H2O (R10208, EC 4.2.1.59). Catalysed by 3-hydroxyacyl-[acyl-carrier-protein] dehydratase: CD934_24035, CD934_24040.
UDP-N-acetylmuramoyl-L-alanine <=> UDP-N-acetylmuramoyl-L-alanyl-D-glutamate. ATP + UDP-N-acetylmuramoyl-L-alanine + D-Glutamate <=> ADP + Orthophosphate + UDP-N-acetylmuramoyl-L-alanyl-D-glutamate (R02783, EC 6.3.2.9). Catalysed by UDP-N-acetylmuramoylalanine--D-glutamate ligase: CD934_25085.
UDP-N-acetylmuramoyl-L-alanyl-gamma-D-glutamyl-L-lysine <=> UDPMurNAc(oyl-L-Ala-D-gamma-Glu-L-Lys-D-Ala-D-Ala). ATP + UDP-N-acetylmuramoyl-L-alanyl-gamma-D-glutamyl-L-lysine + D-Alanyl-D-alanine <=> ADP + Orthophosphate + UDPMurNAc(oyl-L-Ala-D-gamma-Glu-L-Lys-D-Ala-D-Ala) (R04573, EC 6.3.2.10). Catalysed by UDP-N-acetylmuramoyl-tripeptide--D-alanyl-D-alanine ligase: CD934_25075.
UDPMurNAc(oyl-L-Ala-D-gamma-Glu-L-Lys-D-Ala-D-Ala) <=> MurAc(oyl-L-Ala-D-gamma-Glu-L-Lys-D-Ala-D-Ala)-diphospho-undecaprenol. UDPMurNAc(oyl-L-Ala-D-gamma-Glu-L-Lys-D-Ala-D-Ala) + di-trans,poly-cis-Undecaprenyl phosphate <=> UMP + MurAc(oyl-L-Ala-D-gamma-Glu-L-Lys-D-Ala-D-Ala)-diphospho-undecaprenol (R05629, EC 2.7.8.13). Catalysed by phospho-N-acetylmuramoyl-pentapeptide-transferase: CD934_25080.
MurAc(oyl-L-Ala-D-gamma-Glu-L-Lys-D-Ala-D-Ala)-diphospho-undecaprenol <=> Undecaprenyl-diphospho-N-acetylmuramoyl-(N-acetylglucosamine)-L-alanyl-gamma-D-glutamyl-L-lysyl-D-alanyl-D-alanine. MurAc(oyl-L-Ala-D-gamma-Glu-L-Lys-D-Ala-D-Ala)-diphospho-undecaprenol + UDP-N-acetyl-alpha-D-glucosamine <=> Undecaprenyl-diphospho-N-acetylmuramoyl-(N-acetylglucosamine)-L-alanyl-gamma-D-glutamyl-L-lysyl-D-alanyl-D-alanine + UDP (R05662, EC 2.4.1.227). Catalysed by UDP-N-acetylglucosamine--N-acetylmuramyl-(pentapeptide) pyrophosphoryl-undecaprenol N-acetylglucosamine transferase: murG.
Undecaprenyl-diphospho-N-acetylmuramoyl-(N-acetylglucosamine)-L-alanyl-gamma-D-glutamyl-L-lysyl-D-alanyl-D-alanine <=> Undecaprenyl-diphospho-N-acetylmuramoyl-(N-acetylglucosamine)-L-alanyl-D-isoglutaminyl-L-lysyl-D-alanyl-D-alanine. ATP + Undecaprenyl-diphospho-N-acetylmuramoyl-(N-acetylglucosamine)-L-alanyl-gamma-D-glutamyl-L-lysyl-D-alanyl-D-alanine + Ammonia <=> ADP + Orthophosphate + Undecaprenyl-diphospho-N-acetylmuramoyl-(N-acetylglucosamine)-L-alanyl-D-isoglutaminyl-L-lysyl-D-alanyl-D-alanine (R05030, EC 6.3.5.13). Catalysed by lipid II isoglutaminyl synthase (glutamine-hydrolysing): CD934_29640; lipid II isoglutaminyl synthase (glutamine-hydrolysing): CD934_29645.
XTP <=> Xanthosine 5'-phosphate. XTP + H2O <=> Xanthosine 5'-phosphate + Diphosphate (R02720, EC 3.6.1.66). Catalysed by XTP/dITP diphosphohydrolase: rdgB.
5-Hydroxyindoleacetaldehyde <=> Serotonin. Serotonin + H2O + Oxygen <=> 5-Hydroxyindoleacetaldehyde + Ammonia + Hydrogen peroxide (R02908, EC 1.4.3.4). Catalysed by monoamine oxidase: CD934_15855.
Pantetheine <=> Pantetheine 4'-phosphate. ATP + Pantetheine <=> ADP + Pantetheine 4'-phosphate (R02971, EC 2.7.1.33). Catalysed by type I pantothenate kinase: CD934_18750; type III pantothenate kinase: CD934_17000.
UDP-N-acetylmuramoyl-L-alanine <=> UDP-N-acetylmuramate. ATP + UDP-N-acetylmuramate + L-Alanine <=> ADP + Orthophosphate + UDP-N-acetylmuramoyl-L-alanine (R03193, EC 6.3.2.8). Catalysed by UDP-N-acetylmuramate--alanine ligase: CD934_06215.
O-Acetyl-L-homoserine <=> L-Cystathionine. O-Acetyl-L-homoserine + L-Cysteine <=> L-Cystathionine + Acetate (R03217, EC 2.5.1.48). Catalysed by cystathionine gamma-synthase: CD934_12040.
4-Trimethylammoniobutanal <=> 4-Trimethylammoniobutanoate. 4-Trimethylammoniobutanal + NAD+ + H2O <=> 4-Trimethylammoniobutanoate + NADH + H+ (R03283, EC 1.2.1.3). Catalysed by aldehyde dehydrogenase (NAD+): CD934_12175, CD934_16800, CD934_27150.
2-Carboxy-2,5-dihydro-5-oxofuran-2-acetate <=> 3-Carboxy-cis,cis-muconate (R03307, EC 5.5.1.2). Catalysed by 3-carboxy-cis,cis-muconate cycloisomerase: pcaB (CD934_03570).
3-Carboxy-cis,cis-muconate <=> 3,4-Dihydroxybenzoate. 3,4-Dihydroxybenzoate + Oxygen <=> 3-Carboxy-cis,cis-muconate (R01631, EC 1.13.11.3). Catalysed by protocatechuate 3,4-dioxygenase, alpha subunit: pcaG (CD934_03565); protocatechuate 3,4-dioxygenase, beta subunit: pcaH (CD934_03560).
2-Carboxy-2,5-dihydro-5-oxofuran-2-acetate <=> 2-Oxo-2,3-dihydrofuran-5-acetate. 2-Carboxy-2,5-dihydro-5-oxofuran-2-acetate <=> 2-Oxo-2,3-dihydrofuran-5-acetate + CO2 (R03470, EC 4.1.1.44). Catalysed by 3-oxoadipate enol-lactonase / 4-carboxymuconolactone decarboxylase: CD934_03575, pcaC, CD934_30960.
2',3'-Cyclic AMP <=> 3'-AMP. 2',3'-Cyclic AMP + H2O <=> 3'-AMP (R03537, EC 3.1.4.16). Catalysed by 2',3'-cyclic-nucleotide 2'-phosphodiesterase / 3'-nucleotidase: CD934_25460.
3'-AMP <=> Adenosine. 3'-AMP + H2O <=> Adenosine + Orthophosphate (R01562, EC 3.1.3.6). Catalysed by 2',3'-cyclic-nucleotide 2'-phosphodiesterase / 3'-nucleotidase: CD934_25460.
2',3'-Cyclic UMP <=> 3'-UMP. 2',3'-Cyclic UMP + H2O <=> 3'-UMP (R03538, EC 3.1.4.16). Catalysed by 2',3'-cyclic-nucleotide 2'-phosphodiesterase / 3'-nucleotidase: CD934_25460.
3'-UMP <=> Uridine. 3'-UMP + H2O <=> Uridine + Orthophosphate (R01877, EC 3.1.3.6). Catalysed by 2',3'-cyclic-nucleotide 2'-phosphodiesterase / 3'-nucleotidase: CD934_25460.
Carbamate <=> Carbamoyl phosphate. ATP + Carbamate <=> ADP + Carbamoyl phosphate (R01395, EC 6.3.5.5). Catalysed by carbamoyl-phosphate synthase large subunit: carB; carbamoyl-phosphate synthase small subunit: CD934_28345.
D-Allose 6-phosphate <=> D-Allulose 6-phosphate (R09030, EC 5.3.1.6). Catalysed by ribose 5-phosphate isomerase B: CD934_22150, CD934_29570.
L-Selenocysteine <=> L-Alanine + Hydrogen selenide. L-Selenocysteine + Reduced acceptor <=> Hydrogen selenide + L-Alanine + Acceptor (R03599, EC 4.4.1.16). Catalysed by cysteine desulfurase / selenocysteine lyase: CD934_26035, CD934_30865.
5,6-Dihydroxyindole <=> Indole-5,6-quinone. 2 5,6-Dihydroxyindole + Oxygen <=> 2 Indole-5,6-quinone + 2 H2O (R04884, EC 1.14.18.1). Catalysed by tyrosinase: CD934_21775.
2-Dehydro-3-deoxy-L-fuconate <=> L-Fuconate. L-Fuconate <=> 2-Dehydro-3-deoxy-L-fuconate + H2O (R03688, EC 4.2.1.68). Catalysed by L-fuconate dehydratase: CD934_31360.
Aminoacetone <=> Methylglyoxal. Aminoacetone + H2O + Oxygen <=> Methylglyoxal + Ammonia + Hydrogen peroxide (R02529, EC 1.4.3.4). Catalysed by monoamine oxidase: CD934_15855.
Phylloquinone <=> Phylloquinol. Phylloquinone + NADH + H+ <=> Phylloquinol + NAD+ (R03816, EC 1.6.5.2). Catalysed by NAD(P)H dehydrogenase (quinone): CD934_09110; NAD(P)H dehydrogenase (quinone): CD934_18245.
Glutaminyl-tRNA <=> L-Glutamyl-tRNA(Gln). Glutaminyl-tRNA + L-Glutamate + Orthophosphate + ADP <=> L-Glutamyl-tRNA(Gln) + L-Glutamine + ATP + H2O (R03905, EC 6.3.5.7). Catalysed by aspartyl-tRNA(Asn)/glutamyl-tRNA(Gln) amidotransferase subunit A: CD934_21140.
2',3'-Cyclic CMP <=> 3'-CMP. 2',3'-Cyclic CMP + H2O <=> 3'-CMP (R03929, EC 3.1.4.16). Catalysed by 2',3'-cyclic-nucleotide 2'-phosphodiesterase / 3'-nucleotidase: CD934_25460.
3'-CMP <=> Cytidine. 3'-CMP + H2O <=> Cytidine + Orthophosphate (R02370, EC 3.1.3.6). Catalysed by 2',3'-cyclic-nucleotide 2'-phosphodiesterase / 3'-nucleotidase: CD934_25460.
3-Hydroxyisovaleryl-CoA <=> 3-Methylcrotonyl-CoA. 3-Hydroxyisovaleryl-CoA <=> 3-Methylcrotonyl-CoA + H2O (R04137, EC 4.2.1.17). Catalysed by enoyl-CoA hydratase: CD934_09765; 3-hydroxyacyl-CoA dehydrogenase / enoyl-CoA hydratase / 3-hydroxybutyryl-CoA epimerase: CD934_03405.
Globoside <=> alpha-D-Galactosyl-(1->4)-beta-D-galactosyl-(1->4)-beta-D-glucosyl-(1<->1)-ceramide. alpha-D-Galactosyl-(1->4)-beta-D-galactosyl-(1->4)-beta-D-glucosyl-(1<->1)-ceramide + N-Acetyl-D-galactosamine <=> Globoside + H2O (R04184, EC 3.2.1.52). Catalysed by hexosaminidase: CD934_12435, CD934_20660, CD934_21315.
alpha-D-Galactosyl-(1->4)-beta-D-galactosyl-(1->4)-beta-D-glucosyl-(1<->1)-ceramide <=> Lactosylceramide. alpha-D-Galactosyl-(1->4)-beta-D-galactosyl-(1->4)-beta-D-glucosyl-(1<->1)-ceramide + H2O <=> D-Galactose + Lactosylceramide (R03618, EC 3.2.1.22). Catalysed by alpha-galactosidase: CD934_03220, CD934_04935.
(2S,3S)-3-Hydroxy-2-methylbutanoyl-CoA <=> 2-Methylacetoacetyl-CoA. (2S,3S)-3-Hydroxy-2-methylbutanoyl-CoA + NAD+ <=> 2-Methylacetoacetyl-CoA + NADH + H+ (R04203, EC 1.1.1.35). Catalysed by 3-hydroxyacyl-CoA dehydrogenase / enoyl-CoA hydratase / 3-hydroxybutyryl-CoA epimerase: CD934_03405.
(2S,3S)-3-Hydroxy-2-methylbutanoyl-CoA <=> 2-Methylbut-2-enoyl-CoA. (2S,3S)-3-Hydroxy-2-methylbutanoyl-CoA <=> 2-Methylbut-2-enoyl-CoA + H2O (R04204, EC 4.2.1.17). Catalysed by enoyl-CoA hydratase: CD934_09765; 3-hydroxyacyl-CoA dehydrogenase / enoyl-CoA hydratase / 3-hydroxybutyryl-CoA epimerase: CD934_03405.
2-Methylbut-2-enoyl-CoA <=> (S)-2-Methylbutanoyl-CoA. (S)-2-Methylbutanoyl-CoA + Acceptor <=> 2-Methylbut-2-enoyl-CoA + Reduced acceptor (R03172, EC 1.3.8.5, 1.3.8.7). Catalysed by acyl-CoA dehydrogenase: CD934_27240; short-chain 2-methylacyl-CoA dehydrogenase: CD934_21350.
2-Pyrone-4,6-dicarboxylate <=> (1E)-4-Oxobut-1-ene-1,2,4-tricarboxylate. 2-Pyrone-4,6-dicarboxylate + H2O <=> (1E)-4-Oxobut-1-ene-1,2,4-tricarboxylate (R04277, EC 3.1.1.57). Catalysed by 2-pyrone-4,6-dicarboxylate lactonase: CD934_19155.
(1E)-4-Oxobut-1-ene-1,2,4-tricarboxylate <=> (1E,3E)-4-Hydroxybuta-1,3-diene-1,2,4-tricarboxylate (R07839, EC 5.3.2.8). Catalysed by 4-oxalomesaconate tautomerase: CD934_02875.
O-1-Alk-1-enyl-2-acyl-sn-glycero-3-phosphoethanolamine <=> 1-Alkenyl-2-acylglycerol. O-1-Alk-1-enyl-2-acyl-sn-glycero-3-phosphoethanolamine + H2O <=> 1-Alkenyl-2-acylglycerol + Ethanolamine phosphate (R07381, EC 3.1.4.3). Catalysed by phospholipase C: CD934_03605.
4-Carboxy-4-hydroxy-2-oxoadipate <=> (1E)-4-Oxobut-1-ene-1,2,4-tricarboxylate. 4-Carboxy-4-hydroxy-2-oxoadipate <=> (1E)-4-Oxobut-1-ene-1,2,4-tricarboxylate + H2O (R04478, EC 4.2.1.83). Catalysed by 4-oxalomesaconate hydratase: CD934_02885.
N-Acetyl-D-galactosaminyl-(N-acetylneuraminyl)-D-galactosyl-D-glucosylceramide <=> GM3. N-Acetyl-D-galactosaminyl-(N-acetylneuraminyl)-D-galactosyl-D-glucosylceramide + H2O <=> GM3 + N-Acetyl-D-galactosamine (R04586, EC 3.2.1.52). Catalysed by hexosaminidase: CD934_12435, CD934_20660, CD934_21315.
Phenylpropanoate <=> cis-3-(Carboxy-ethyl)-3,5-cyclo-hexadiene-1,2-diol. Phenylpropanoate + Oxygen + NADH + H+ <=> cis-3-(Carboxy-ethyl)-3,5-cyclo-hexadiene-1,2-diol + NAD+ (R06782, EC 1.14.12.19). Catalysed by 3-phenylpropionate/trans-cinnamate dioxygenase ferredoxin reductase component: CD934_22885, CD934_23980, CD934_24975; 3-phenylpropionate/trans-cinnamate dioxygenase ferredoxin component: CD934_26025.
5-Hydroxyindoleacetaldehyde <=> 5-Hydroxyindoleacetate. 5-Hydroxyindoleacetaldehyde + NAD+ + H2O <=> 5-Hydroxyindoleacetate + H+ + NADH (R04903, EC 1.2.1.3). Catalysed by aldehyde dehydrogenase (NAD+): CD934_12175, CD934_16800, CD934_27150.
5-Hydroxykynurenamine <=> 4,6-Dihydroxyquinoline. 5-Hydroxykynurenamine + H2O + Oxygen <=> 4,6-Dihydroxyquinoline + Ammonia + Hydrogen peroxide + H2O (R04908, EC 1.4.3.4). Catalysed by monoamine oxidase: CD934_15855.
Se-Methyl-L-selenocysteine <=> Methaneselenol. Se-Methyl-L-selenocysteine + H2O <=> Pyruvate + Ammonia + Methaneselenol (R09366, EC 4.4.1.1). Catalysed by cystathionine gamma-lyase: CD934_14920.
L-Selenocysteine <=> L-Selenocystathionine. O-Phosphorylhomoserine + L-Selenocysteine <=> L-Selenocystathionine + Orthophosphate (R04944, EC 2.5.1.48). Catalysed by cystathionine gamma-synthase: CD934_12040.
L-Selenocystathionine <=> Selenohomocysteine. L-Selenocystathionine + H2O <=> Selenohomocysteine + Ammonia + Pyruvate (R04941, EC 4.4.1.13). Catalysed by cysteine-S-conjugate beta-lyase: CD934_32165.
Selenohomocysteine <=> L-Selenomethionine. Selenohomocysteine + 5-Methyltetrahydropteroyltri-L-glutamate <=> L-Selenomethionine + Tetrahydropteroyltri-L-glutamate (R09365, EC 2.1.1.13). Catalysed by 5-methyltetrahydrofolate--homocysteine methyltransferase: metH.
L-Selenomethionine <=> Methaneselenol. L-Selenomethionine + H2O <=> Methaneselenol + Ammonia + 2-Oxobutanoate (R04770, EC 4.4.1.1, 4.4.1.11). Catalysed by cystathionine gamma-lyase: CD934_14920; methionine-gamma-lyase: CD934_29350.
L-Selenomethionine <=> Selenomethionyl-tRNA(Met). ATP + L-Selenomethionine + tRNA(Met) <=> AMP + Diphosphate + Selenomethionyl-tRNA(Met) (R04773, EC 6.1.1.10). Catalysed by methionyl-tRNA synthetase: CD934_15555.
L-Selenocysteine <=> L-Selenocystathionine. O-Succinyl-L-homoserine + L-Selenocysteine <=> L-Selenocystathionine + Succinate (R04946, EC 2.5.1.48). Catalysed by cystathionine gamma-synthase: CD934_12040.
GA2 <=> Lactosylceramide. GA2 + H2O <=> Lactosylceramide + N-Acetyl-D-galactosamine (R03492, EC 3.2.1.52). Catalysed by hexosaminidase: CD934_12435, CD934_20660, CD934_21315.
2',3'-Cyclic GMP <=> Guanosine 3'-phosphate. 2',3'-Cyclic GMP + H2O <=> Guanosine 3'-phosphate (R05135, EC 3.1.4.16). Catalysed by 2',3'-cyclic-nucleotide 2'-phosphodiesterase / 3'-nucleotidase: CD934_25460.
Guanosine 3'-phosphate <=> Guanosine. Guanosine 3'-phosphate + H2O <=> Guanosine + Orthophosphate (R02148, EC 3.1.3.6). Catalysed by 2',3'-cyclic-nucleotide 2'-phosphodiesterase / 3'-nucleotidase: CD934_25460.
trans-3-Chloroacrylic acid <=> trans-3-Chloroallyl aldehyde. trans-3-Chloroallyl aldehyde + H2O <=> trans-3-Chloroacrylic acid + 2 H+ (R05237, EC 1.2.1.3). Catalysed by aldehyde dehydrogenase (NAD+): CD934_12175, CD934_16800, CD934_27150.
trans-3-Chloroallyl aldehyde <=> trans-3-Chloro-2-propene-1-ol. trans-3-Chloro-2-propene-1-ol + NAD+ <=> trans-3-Chloroallyl aldehyde + NADH + H+ (R05233, EC 1.1.1.1). Catalysed by S-(hydroxymethyl)glutathione dehydrogenase / alcohol dehydrogenase: CD934_27155; alcohol dehydrogenase, propanol-preferring: CD934_21630.
cis-3-Chloroacrylic acid <=> cis-3-Chloroallyl aldehyde. cis-3-Chloroallyl aldehyde + H2O <=> cis-3-Chloroacrylic acid + 2 H+ (R05238, EC 1.2.1.3). Catalysed by aldehyde dehydrogenase (NAD+): CD934_12175, CD934_16800, CD934_27150.
cis-3-Chloroallyl aldehyde <=> cis-3-Chloro-2-propene-1-ol. cis-3-Chloro-2-propene-1-ol + NAD+ <=> cis-3-Chloroallyl aldehyde + NADH + H+ (R05234, EC 1.1.1.1). Catalysed by S-(hydroxymethyl)glutathione dehydrogenase / alcohol dehydrogenase: CD934_27155; alcohol dehydrogenase, propanol-preferring: CD934_21630.
Chloroacetic acid <=> Chloroacetaldehyde. Chloroacetaldehyde + NAD+ + H2O <=> Chloroacetic acid + NADH + H+ (R05286, EC 1.2.1.3). Catalysed by aldehyde dehydrogenase (NAD+): CD934_12175, CD934_16800, CD934_27150.
Adipate semialdehyde <=> Adipate. Adipate semialdehyde + NADP+ + H2O <=> Adipate + NADPH + H+ (R05099, EC 1.2.1.4). Catalysed by NADP-dependent aldehyde dehydrogenase: CD934_26295.
Cobalt-precorrin 3 <=> Cobalt-precorrin 4. Cobalt-precorrin 3 + S-Adenosyl-L-methionine <=> Cobalt-precorrin 4 + S-Adenosyl-L-homocysteine (R05809, EC 2.1.1.131). Catalysed by cobalt-precorrin 5A hydrolase / cobalt-factor III methyltransferase / precorrin-3B C17-methyltransferase: cobJ.
L-Allothreonine <=> Glycine. L-Allothreonine <=> Glycine + Acetaldehyde (R06171, EC 4.1.2.48). Catalysed by threonine aldolase: CD934_30085.
(R)-Lipoate <=> Lipoyl-AMP. ATP + (R)-Lipoate <=> Diphosphate + Lipoyl-AMP (R07770, EC 6.3.1.20). Catalysed by lipoate---protein ligase: CD934_04805.
1D-chiro-Inositol <=> 1-Keto-D-chiro-inositol. 1D-chiro-Inositol + NAD+ <=> 1-Keto-D-chiro-inositol + NADH + H+ (R09951, EC 1.1.1.369). Catalysed by myo-inositol 2-dehydrogenase / D-chiro-inositol 1-dehydrogenase: CD934_00620, CD934_02915, CD934_02930, CD934_05195.
Linamarin <=> Acetone cyanohydrin. Linamarin + H2O <=> Acetone cyanohydrin + beta-D-Glucose (R10040, EC 3.2.1.21). Catalysed by beta-glucosidase: CD934_04060, CD934_08660; beta-glucosidase: CD934_00890, CD934_04020, CD934_21255, CD934_22655, CD934_32750.
Propan-2-ol <=> Acetone. Propan-2-ol + NAD+ <=> Acetone + NADH + H+ (R10703, EC 1.1.1.-). Catalysed by alcohol dehydrogenase: CD934_01670; NAD+-dependent secondary alcohol dehydrogenase Adh1: CD934_07555.
(S)-2-Aminobutanoate <=> 2-Oxobutanoate. (S)-2-Aminobutanoate + 2-Oxoglutarate <=> 2-Oxobutanoate + L-Glutamate (R10991, EC 2.6.1.42). Catalysed by branched-chain amino acid aminotransferase: CD934_06650, CD934_09400, CD934_28025.
(R)-Lipoate <=> Enzyme N6-(lipoyl)lysine. ATP + (R)-Lipoate + [Lipoyl-carrier protein]-L-lysine <=> Protein N6-(lipoyl)lysine + AMP + Diphosphate (R11143, EC 6.3.1.20). Catalysed by lipoate---protein ligase: CD934_04805.
(R)-Lipoate <=> Lipoylprotein. ATP + (R)-Lipoate + Glycine cleavage system H <=> Lipoylprotein + AMP + Diphosphate (R12433, EC 6.3.1.20). Catalysed by lipoate---protein ligase: CD934_04805.
Dihydrolipoate <=> Dihydrolipoyl-AMP. ATP + Dihydrolipoate <=> Dihydrolipoyl-AMP + Diphosphate (R12434). Catalysed by lipoate---protein ligase: CD934_04805.
Bilirubin <=> Biliverdin. Bilirubin + Oxidised coenzyme F420-(gamma-Glu)n <=> Biliverdin + Reduced coenzyme F420-(gamma-Glu)n (R12481, EC 1.3.98.-). Catalysed by F420H(2)-dependent biliverdin reductase: CD934_16185.
Daidzin <=> Daidzein. Daidzin + H2O <=> Daidzein + beta-D-Glucose (R13051, EC 3.2.1.21). Catalysed by beta-glucosidase: CD934_04060, CD934_08660; beta-glucosidase: CD934_00890, CD934_04020, CD934_21255, CD934_22655, CD934_32750.
Acyl-[acyl-carrier protein] + Malonyl-[acyl-carrier protein] <=> 3-Oxoacyl-[acyl-carrier protein] + CO2 + Acyl-carrier protein (R02768, EC 2.3.1.179). Catalysed by 3-oxoacyl-[acyl-carrier-protein] synthase II: CD934_10410, fabF, CD934_23895, CD934_23900, CD934_24010, CD934_24020.

Other genes on the map
CD934_19695: acyl-CoA desaturase [K00507; EC 1.14.19.1]
atpB (CD934_10265): ATP synthase F0 subunit [K02108]
atpE (CD934_10260): ATP synthase F0 subunit [K02110]
CD934_10245: F0F1 ATP synthase subunit alpha [K02111; EC 7.1.2.2, 7.2.2.1]
atpD (CD934_10235): F0F1 ATP synthase subunit beta [K02112; EC 7.1.2.2, 7.2.2.1]
CD934_10250: F0F1 ATP synthase subunit delta [K02113]
atpC (CD934_10230): ATP synthase F1 subunit epsilon [K02114]
CD934_10240: F0F1 ATP synthase subunit gamma [K02115]
ctaD (CD934_00100): cytochrome c oxidase subunit I [K02274; EC 7.1.1.9]
ctaD (CD934_24715): cytochrome c oxidase subunit I [K02274; EC 7.1.1.9]
coxB (CD934_24710): cytochrome c oxidase subunit II [K02275; EC 7.1.1.9]
nagB (CD934_10730): glucosamine-6-phosphate deaminase [K02564; EC 3.5.99.6]
CD934_25065: cell division protein [K03587; EC 3.4.16.4]
CD934_02010: NADH-quinone oxidoreductase subunit E [K03885; EC 1.6.5.9]
CD934_04475: FAD-dependent oxidoreductase [K03885; EC 1.6.5.9]
CD934_07580: oxidoreductase [K03885; EC 1.6.5.9]
CD934_14090: FAD-dependent oxidoreductase [K03885; EC 1.6.5.9]
CD934_15740: oxidoreductase [K03885; EC 1.6.5.9]
CD934_19885: NADH dehydrogenase FAD-containing subunit [K03885; EC 1.6.5.9]
CD934_24740: cystathionine beta-lyase [K03889; EC 7.1.1.8]
CD934_24750: ubiquinol-cytochrome c reductase cytochrome b subunit [K03891; EC 7.1.1.8]
CD934_10445: penicillin-binding protein [K05364]
CD934_15270: penicillin-binding protein [K05364]
CD934_26265: penicillin-binding protein [K05364]
CD934_11545: penicillin-binding protein [K05366; EC 2.4.99.28, 3.4.16.4]
CD934_02650: D-alanyl-D-alanine carboxypeptidase [K07258; EC 3.4.16.4]
CD934_12485: D-alanyl-D-alanine carboxypeptidase [K07258; EC 3.4.16.4]
CD934_15470: D-alanyl-D-alanine carboxypeptidase [K07258; EC 3.4.16.4]
CD934_19110: D-alanyl-D-alanine carboxypeptidase [K07258; EC 3.4.16.4]
dacB (CD934_16875): D-alanyl-D-alanine carboxypeptidase/D-alanyl-D-alanine-endopeptidase [K07259; EC 3.4.16.4, 3.4.21.-]
CD934_01230: L-lysine 6-monooxygenase [K10531; EC 1.14.13.195, 1.14.13.196]

Modules complete in this genome
Valine/isoleucine biosynthesis, pyruvate => valine / 2-oxobutanoate => isoleucine (M00019)
Serine biosynthesis, glycerate-3P => serine (M00020)
C10-C20 isoprenoid biosynthesis, bacteria (M00364)
C10-C20 isoprenoid biosynthesis, archaea (M00365)
Histidine biosynthesis, PRPP => histidine (M00026)
Ornithine biosynthesis, glutamate => ornithine (M00028)
De novo purine biosynthesis, PRPP + glutamine => IMP (M00048)
Adenine ribonucleotide biosynthesis, IMP => ADP,ATP (M00049)
Guanine ribonucleotide biosynthesis, IMP => GDP,GTP (M00050)
Pyrimidine ribonucleotide biosynthesis, UMP => UDP/UTP,CDP/CTP (M00052)
Ectoine biosynthesis, aspartate => ectoine (M00033)
Deoxyribonucleotide biosynthesis, ADP/GDP/CDP/UDP => dATP/dGTP/dCTP/dUTP (M00053)
beta-Oxidation, acyl-CoA synthesis (M00086)
GABA biosynthesis, eukaryotes, putrescine => GABA (M00135)
Cysteine biosynthesis, homocysteine + serine => cysteine (M00338)
NADH:quinone oxidoreductase, prokaryotes (M00144)
Succinate dehydrogenase, prokaryotes (M00149)
Citrate cycle, first carbon oxidation, oxaloacetate => 2-oxoglutarate (M00010)
Citrate cycle, second carbon oxidation, 2-oxoglutarate => oxaloacetate (M00011)
Glycolysis, core module involving three-carbon compounds (M00002)
Gluconeogenesis, oxaloacetate => fructose-6P (M00003)
Pentose phosphate pathway (Pentose phosphate cycle) (M00004)
PRPP biosynthesis, ribose-5P => PRPP (M00005)
Pentose phosphate pathway, oxidative phase, glucose-6P => ribulose-5P (M00006)
Glycolysis (Embden-Meyerhof pathway), glucose => pyruvate (M00001)
NAD biosynthesis, aspartate => quinolinate => NAD (M00115)
Pantothenate biosynthesis, valine/L-aspartate => pantothenate (M00119)
Pentose phosphate pathway, non-oxidative phase, fructose-6P => ribose-5P (M00007)
Citrate cycle (TCA cycle, Krebs cycle) (M00009)
Proline biosynthesis, glutamate => proline (M00015)
Lysine biosynthesis, succinyl-DAP pathway, aspartate => lysine (M00016)
Threonine biosynthesis, aspartate => homoserine => threonine (M00018)
Coenzyme A biosynthesis, pantothenate => CoA (M00120)
Heme biosynthesis, plants and bacteria, glutamate => heme (M00121)
Cobalamin biosynthesis, cobyrinate a,c-diamide => cobalamin (M00122)
Biotin biosynthesis, pimeloyl-ACP/CoA => biotin (M00123)
C5 isoprenoid biosynthesis, non-mevalonate pathway (M00096)
Lycopene biosynthesis, geranylgeranyl-PP => lycopene (M00097)
Assimilatory sulfate reduction, sulfate => H2S (M00176)
Purine degradation, xanthine => urea (M00546)
Cytochrome bc1 complex respiratory unit (M00151)
Cytochrome c oxidase, prokaryotes (M00155)
UDP-Glc biosynthesis, Glc => UDP-Glc (M00549)
Glycine cleavage system (M00621)
Galactose degradation, Leloir pathway, galactose => alpha-D-glucose-1P (M00632)
UDP-Gal biosynthesis, Gal => UDP-Gal (M00554)
Isoleucine biosynthesis, threonine => 2-oxobutanoate => isoleucine (M00570)
F-type ATPase, prokaryotes and chloroplasts (M00157)
Phosphate acetyltransferase-acetate kinase pathway, acetyl-CoA => acetate (M00579)
Leucine biosynthesis, 2-oxoisovalerate => 2-oxoisocaproate (M00432)
CAM (Crassulacean acid metabolism), dark (M00168)
Pyruvate oxidation, pyruvate => acetyl-CoA (M00307)
beta-Oxidation (M00087)
Phosphatidylethanolamine (PE) biosynthesis, PA => PS => PE (M00093)
Arginine biosynthesis, ornithine => arginine (M00844)
Siroheme biosynthesis, glutamyl-tRNA => siroheme (M00846)
Lipoic acid biosynthesis, plants and bacteria, octanoyl-ACP => dihydrolipoyl-E2/H (M00881)
Pyrimidine deoxyribonucleotide biosynthesis, UDP => dTTP (M00938)
Proline degradation, proline => glutamate (M00970)
Proline metabolism (M00972)
Heme biosynthesis, bacteria, glutamyl-tRNA => coproporphyrin III => heme (M00926)
UDP-GlcNAc biosynthesis, prokaryotes, Fru-6P => UDP-GlcNAc (M00909)
Adenine ribonucleotide degradation, AMP => Urate (M00958)
Pyridoxal phosphate biosynthesis, R5P + glyceraldehyde-3P + glutamine => pyridoxal-P (M00916)
Menaquinone biosynthesis, futalosine pathway (M00930)
UDP-MurNAc biosynthesis, Fru-6P => UDP-MurNAc (M00995)
Deferoxamine biosynthesis, lysine => deferoxamine E/B (M01053)
Ornithine-ammonia cycle (M00978)
GDP-D-Rha4N biosynthesis, Fru-6P => GDP-D-Rha4N (M01006)
GDP-Man biosynthesis, Fru-6P => GDP-Man (M01000)

Related pathways
Glycolysis / Gluconeogenesis; Citrate cycle (TCA cycle); Pentose phosphate pathway; Pentose and glucuronate interconversions; Fructose and mannose metabolism; Galactose metabolism; Ascorbate and aldarate metabolism; Fatty acid biosynthesis; Fatty acid degradation; Ubiquinone and other terpenoid-quinone biosynthesis; Oxidative phosphorylation; Arginine biosynthesis; Purine metabolism; Pyrimidine metabolism; Alanine, aspartate and glutamate metabolism; Glycine, serine and threonine metabolism; Monobactam biosynthesis; Cysteine and methionine metabolism; Valine, leucine and isoleucine degradation; Valine, leucine and isoleucine biosynthesis; Lysine biosynthesis; Lysine degradation; Penicillin and cephalosporin biosynthesis; Arginine and proline metabolism; Carbapenem biosynthesis; Histidine metabolism; Tyrosine metabolism; Phenylalanine metabolism; Chlorocyclohexane and chlorobenzene degradation; Benzoate degradation; Fluorobenzoate degradation; Tryptophan metabolism; Phenylalanine, tyrosine and tryptophan biosynthesis; Novobiocin biosynthesis; Phenazine biosynthesis; beta-Alanine metabolism; Taurine and hypotaurine metabolism; Phosphonate and phosphinate metabolism; Selenocompound metabolism; Cyanoamino acid metabolism; D-Amino acid metabolism; Glutathione metabolism; Starch and sucrose metabolism; Other glycan degradation; Other types of O-glycan biosynthesis; Mannose type O-glycan biosynthesis; Amino sugar and nucleotide sugar metabolism; Streptomycin biosynthesis; Polyketide sugar unit biosynthesis; Acarbose and validamycin biosynthesis; Lipopolysaccharide biosynthesis; O-Antigen nucleotide sugar biosynthesis; O-Antigen repeat unit biosynthesis; Exopolysaccharide biosynthesis; Peptidoglycan biosynthesis; Teichoic acid biosynthesis; Glycerolipid metabolism; Inositol phosphate metabolism; Glycerophospholipid metabolism; Ether lipid metabolism; alpha-Linolenic acid metabolism; Sphingolipid metabolism; Pyruvate metabolism; Xylene degradation; Toluene degradation; Chloroalkane and chloroalkene degradation; Naphthalene degradation; Aminobenzoate degradation; Glyoxylate and dicarboxylate metabolism; Propanoate metabolism; Styrene degradation; Butanoate metabolism; C5-Branched dibasic acid metabolism; One carbon pool by folate; Methane metabolism; Thiamine metabolism; Riboflavin metabolism; Vitamin B6 metabolism; Nicotinate and nicotinamide metabolism; Pantothenate and CoA biosynthesis; Biotin metabolism; Lipoic acid metabolism; Folate biosynthesis; Porphyrin metabolism; Terpenoid backbone biosynthesis; Carotenoid biosynthesis; Pinene, camphor and geraniol degradation; Sesquiterpenoid and triterpenoid biosynthesis; Nitrogen metabolism; Sulfur metabolism; Caprolactam degradation; Degradation of flavonoids; Biosynthesis of various antibiotics; Biosynthesis of various plant secondary metabolites; Biosynthesis of unsaturated fatty acids; Biosynthesis of siderophore group nonribosomal peptides; Biosynthesis of type II polyketide products; Biosynthesis of enediyne antibiotics
